Starch and sucrose metabolism in Enterococcus faecalis T16
Subsystem of AGORA2 Enterococcus faecalis T16, a genome-scale metabolic model of Enterococcus faecalis T16, version 2.01. It holds 10 reactions and 10 genes.

reaction | equation | compartment | EC | gene rule | PMID
BGLA: 1,4-beta-D-Glucan glucohydrolase | cellobiose + H2O -> 2 D-glucose | cytosol | 3.2.1.21 | UMG_RS09365 or UMG_RS10895 or UMG_RS08255 or UMG_RS09390 | -
MADGBG: beta-glucosidase (methyl-alpha-D-glucoside) | H2O + alpha-Methyl-D-glucoside <-> D-glucose + methanol | cytosol | 3.2.1.21 | UMG_RS09390 or UMG_RS08255 or UMG_RS10895 or UMG_RS09365 | -
MBDGBG: beta-glucosidase | H2O + beta-Methylglucoside <-> D-glucose + methanol | cytosol | 3.2.1.21 | UMG_RS09390 or UMG_RS08255 or UMG_RS09365 or UMG_RS10895 | -
MLTP4: Maltose phosphorylase | Maltose + phosphate <-> beta D-Glucose 1-phosphate + D-glucose | cytosol | 2.4.1.8 | unknown gene and UMG_RS07920 | -
TREGLUDR2: alpha,alpha-Trehalose:orthophosphate beta-D-glucosyltransferase | phosphate + Trehalose <-> beta D-Glucose 1-phosphate + D-glucose | cytosol | 2.4.1.64 | unknown gene and UMG_RS07920 | -
FFSD: beta-fructofuranosidase | H2O + Sucrose 6-phosphate -> D-Fructose + D-Glucose 6-phosphate | cytosol | 3.2.1.26 | - | -
TRE6PPGT: trehalose 6-phosphate:phosphate b-D-glucosyltransferase | phosphate + alpha,alpha-Trehalose 6-phosphate <-> D-Glucose 1-phosphate + D-Glucose 6-phosphate | cytosol | 2.4.1.216 | UMG_RS16930 | -
MALT: Alpha-Glucosidase | H2O + Maltose -> 2 D-glucose | cytosol | 3.2.1.20 | UMG_RS09955 | -
MALT6PH: maltose-6-phosphate hydrolase | H2O + Maltose 6-phosphate -> D-Glucose 6-phosphate + D-glucose | cytosol | 3.2.1.122 | - | -
MALTATr: maltose O-acetyltransferase | Acetyl-CoA + Maltose <-> Acetyl-maltose + CoA | cytosol | 2.3.1.79 | UMG_RS16105 or UMG_RS08550 or UMG_RS04595 | -